Path2Models BMID000000141410: One carbon pool by folate
Organism: Streptococcus mitis (strain B6)
27 reactions and 19 genes.
The model assigns no subsystems; reactions are grouped by the KEGG pathway of their KEGG reaction, so a group may be only a fragment of its pathway. Arrows are two-way because the pipeline did not curate directions.

1. 5,10-Methylenetetrahydrofolate:dUMP C-methyltransferase, EC 2.1.1.45
   (6R)-5,10-methylenetetrahydrofolate + dUMP <-> dTMP + dihydrofolate(2-)  (intracellular)
   Genes: smi_1477 or MetaCyc_GC91_1149_MONOMER

2. 5,6,7,8-tetrahydrofolate:NAD+ oxidoreductase, EC 1.5.1.3
   H(+) + NADH(2-) + dihydrofolate(2-) <-> (6S)-5,6,7,8-tetrahydrofolate + NAD(+)  (intracellular)
   Genes: smi_1561

3. dihydrofolate:NAD+ oxidoreductase, EC 1.5.1.3
   H(+) + NADH(2-) + folate <-> dihydrofolate(2-) + NAD(+)  (intracellular)
   Genes: smi_1561

4. 5,6,7,8-tetrahydrofolate:NADP+ oxidoreductase, EC 1.5.1.3
   H(+) + dihydrofolate(2-) + NADPH <-> NADP(+) + (6S)-5,6,7,8-tetrahydrofolate  (intracellular)
   Genes: smi_1561 or MetaCyc_GC91_1218_MONOMER

5. dihydrofolate:NADP+ oxidoreductase, EC 1.5.1.3
   H(+) + NADPH + folate <-> dihydrofolate(2-) + NADP(+)  (intracellular)
   Genes: smi_1561

6. 5-methyltetrahydrofolate:NADP+ oxidoreductase, EC 1.5.1.20, 1.7.99.5
   H(+) + (6R)-5,10-methylenetetrahydrofolate + NADPH <-> 5-methyltetrahydrofolate(2-) + NADP(+)  (intracellular)
   Genes: smi_1599

7. 5-methyltetrahydrofolate:NAD+ oxidoreductase, EC 1.5.1.20
   H(+) + NADH(2-) + (6R)-5,10-methylenetetrahydrofolate <-> 5-methyltetrahydrofolate(2-) + NAD(+)  (intracellular)
   Genes: smi_1599 or MetaCyc_GC91_1891_MONOMER

8. 5-Methyltetrahydrofolate:L-homocysteine S-methyltransferase, EC 2.1.1.13, 2.1.1.14
   L-methionine zwitterion + (6S)-5,6,7,8-tetrahydrofolate <-> homocysteine zwitterion + 5-methyltetrahydrofolate(2-)  (intracellular)
   Genes: smi_1600

9. 5-methyltetrahydrofolate:ferredoxin oxidoreductase, EC 1.5.7.1
   2 H(+) + 2 reduced ferredoxin + (6R)-5,10-methylenetetrahydrofolate <-> 2 oxidized ferredoxin + 5-methyltetrahydrofolate(2-)  (intracellular)
   Genes: smi_1599

10. Trimethylsulfonium:tetrahydrofolate N-methyltransferase, EC 2.1.1.19
   H(+) + 5-methyltetrahydrofolate(2-) + dimethyl sulfide <-> trimethylsulfonium + (6S)-5,6,7,8-tetrahydrofolate  (intracellular)

11. 10-Formyltetrahydrofolate:5'-phosphoribosylglycinamide formyltransferase, EC 2.1.2.2
   H(+) + N(2)-formyl-N(1)-(5-phospho-D-ribosyl)glycinamide(2-) + (6S)-5,6,7,8-tetrahydrofolate <-> 10-formyltetrahydrofolate(2-) + N(1)-(5-phospho-D-ribosyl)glycinamide(1-)  (intracellular)
   Genes: smi_0070 or smi_0072 or smi_1192 or MetaCyc_GC91_2038_MONOMER

12. 10-Formyltetrahydrofolate:5'-phosphoribosyl-5-amino-4-imidazolecarboxamide formyltransferase, EC 2.1.2.3
   10-formyltetrahydrofolate(2-) + 5-amino-1-(5-phospho-D-ribosyl)imidazole-4-carboxamide(2-) <-> 5-formamido-1-(5-phospho-D-ribosyl)imidazole-4-carboxamide(2-) + (6S)-5,6,7,8-tetrahydrofolate  (intracellular)
   Genes: smi_0072 or smi_0070 or smi_1192 or MetaCyc_GC91_2034_MONOMER

13. 5,10-Methylenetetrahydrofolate:glycine hydroxymethyltransferase, EC 2.1.2.1
   (6R)-5,10-methylenetetrahydrofolate + H2O + glycine <-> L-serine + (6S)-5,6,7,8-tetrahydrofolate  (intracellular)
   Genes: smi_1123 or MetaCyc_GC91_1794_MONOMER

14. R04326, EC 2.1.2.2
   H2O + N(1)-(5-phospho-D-ribosyl)glycinamide(1-) + (6R)-5,10-methenyltetrahydrofolate <-> 2 H(+) + N(2)-formyl-N(1)-(5-phospho-D-ribosyl)glycinamide(2-) + (6S)-5,6,7,8-tetrahydrofolate  (intracellular)
   Genes: smi_0070

15. 10-Formyltetrahydrofolate:L-methionyl-tRNA N-formyltransferase, EC 2.1.2.9
   (6S)-5,6,7,8-tetrahydrofolate + N-formylmethionyl-tRNA(fMet) <-> 10-formyltetrahydrofolate(2-) + Met-tRNA(Met)  (intracellular)
   Genes: smi_1625

16. 5,10-Methenyltetrahydrofolate 5-hydrolase (decyclizing), EC 3.5.4.9, 6.3.4.3
   H2O + (6R)-5,10-methenyltetrahydrofolate <-> H(+) + 10-formyltetrahydrofolate(2-)  (intracellular)
   Genes: smi_0869

17. Formate:tetrahydrofolate ligase (ADP-forming), EC 3.5.4.9, 6.3.4.3
   ATP + formate + (6S)-5,6,7,8-tetrahydrofolate <-> 10-formyltetrahydrofolate(2-) + ADP + phosphate  (intracellular)
   Genes: smi_1192 or smi_0070 or smi_0072 or MetaCyc_GC91_1743_MONOMER

18. 10-Formyltetrahydrofolate amidohydrolase, EC 3.5.1.10
   H2O + 10-formyltetrahydrofolate(2-) <-> H(+) + formate + (6S)-5,6,7,8-tetrahydrofolate  (intracellular)

19. 5,6,7,8-tetrahydrofolate:NAD+ oxidoreductase, EC 1.5.1.3
   2 H(+) + 2 NADH(2-) + folate <-> (6S)-5,6,7,8-tetrahydrofolate + 2 NAD(+)  (intracellular)
   Genes: smi_1561

20. 5,10-methylenetetrahydrofolate:NAD+ oxidoreductase, EC 1.5.1.15, 1.5.1.5
   (6R)-5,10-methylenetetrahydrofolate + NAD(+) <-> NADH(2-) + (6R)-5,10-methenyltetrahydrofolate  (intracellular)
   Genes: smi_0869

21. 5,10-methylenetetrahydrofolate:NADP+ oxidoreductase, EC 1.5.1.5
   (6R)-5,10-methylenetetrahydrofolate + NADP(+) <-> (6R)-5,10-methenyltetrahydrofolate + NADPH  (intracellular)
   Genes: smi_0869 or MetaCyc_GC91_1748_MONOMER

22. 5-Formyltetrahydrofolate cyclo-ligase (ADP-forming), EC 6.3.3.2
   H(+) + ATP + 5-Formyltetrahydrofolate <-> H(+) + (6R)-5,10-methenyltetrahydrofolate + ADP + phosphate  (intracellular)
   Genes: smi_0145

23. 5-Formiminotetrahydrofolate ammonia-lyase (cyclizing), EC 4.3.1.4
   2 H(+) + 5-formimidoyltetrahydrofolate(2-) <-> NH4(+) + (6R)-5,10-methenyltetrahydrofolate  (intracellular)

24. S-aminomethyldihydrolipoylprotein:(6S)-tetrahydrofolate aminomethyltransferase (ammonia-forming), EC 2.1.2.10
   NH4(+) + dihydrolipoylprotein + (6R)-5,10-methylenetetrahydrofolate <-> (6S)-5,6,7,8-tetrahydrofolate + S(8)-aminomethyldihydrolipoylprotein  (intracellular)
   Genes: smi_1123

25. 5,6,7,8-tetrahydrofolate:NADP+ oxidoreductase, EC 1.5.1.3
   2 H(+) + 2 NADPH + folate <-> 2 NADP(+) + (6S)-5,6,7,8-tetrahydrofolate  (intracellular)
   Genes: smi_1561

26. 5,10-Methylenetetrahydrofolate:D-alanine 2-hydroxymethyltransferase, EC 2.1.2.7
   D-alanine zwitterion + (6R)-5,10-methylenetetrahydrofolate + H2O <-> 2-methylserine zwitterion + (6S)-5,6,7,8-tetrahydrofolate  (intracellular)
   Genes: smi_1123

27. 5-Formiminotetrahydrofolate:glycine N-formiminotransferase, EC 2.1.2.4
   glycine + 5-formimidoyltetrahydrofolate(2-) <-> N-formimidoylglycine zwitterion + (6S)-5,6,7,8-tetrahydrofolate  (intracellular)